SRR9220675.asm1 (Gibbons-Lab/2021_microbiome_course_data): Transport, Inner Membrane (part 2 of 2)
Organism: an organism or community that the file does not name
163 reactions and 96 genes.
The model file names no subsystems; reactions are grouped by the subsystem or pathway that their identifiers have in BiGG, VMH, KEGG or MetaCyc, so a group may be only a fragment of its pathway.

84. D-mannose transport via PEP:Pyr PTS (periplasm) (MANptspp)
   D-Mannose [periplasm] + Phosphoenolpyruvate [cytosol] => D-Mannose 6-phosphate [cytosol] + Pyruvate [cytosol]
   Genes: (k141_90_3 and k141_90_4 and k141_90_5) or (k141_90_3 and k141_90_4 and k141_90_5 and k141_95_33)
   MetaNetX MNXR101401

85. L-methionine transport via ABC system (periplasm) (METabcpp)
   ATP [cytosol] + H2O [cytosol] + L-Methionine [periplasm] => ADP [cytosol] + H+ [cytosol] + L-Methionine [cytosol] + Phosphate [cytosol]
   Genes: k141_2_77 or k141_43_39 or (k141_48_11 and k141_48_13 and k141_83_2)
   Rhea 29779, 29780; MetaNetX MNXR101489

86. Ammonia transport out via proton antiport (NH4t3pp)
   H+ [periplasm] + Ammonium [cytosol] => H+ [cytosol] + Ammonium [periplasm]
   Genes: k141_79_19

87. Nitrate transport via ABC system (periplasm) (NO3abcpp), EC 3.6.3.26
   ATP [cytosol] + H2O [cytosol] + Nitrate [periplasm] => ADP [cytosol] + H+ [cytosol] + Nitrate [cytosol] + Phosphate [cytosol]
   Genes: k141_4_20
   Rhea 13181, 13182; MetaNetX MNXR101991

88. Ornithine transport via ABC system (periplasm) (ORNabcpp), EC 3.6.3.21
   ATP [cytosol] + H2O [cytosol] + Ornithine [periplasm] => ADP [cytosol] + H+ [cytosol] + Ornithine [cytosol] + Phosphate [cytosol]
   Genes: k141_35_5 or (k141_35_5 and k141_48_12) or (k141_16_7 and k141_35_5 and k141_35_6 and k141_35_7)
   Rhea 29883, 29884; MetaNetX MNXR102222

89. Phosphatidate transport via ABC system (n-C12:0, periplasm) (PA120abcpp)
   ATP [cytosol] + H2O [cytosol] + 1,2-didodecanoyl-sn-glycerol 3-phosphate [cytosol] => ADP [cytosol] + H+ [cytosol] + 1,2-didodecanoyl-sn-glycerol 3-phosphate [periplasm] + Phosphate [cytosol]
   Genes: k141_3_4 or k141_43_61
   MetaNetX MNXR102304

90. Phosphatidate transport via ABC system (n-C14:0, periplasm) (PA140abcpp)
   ATP [cytosol] + H2O [cytosol] + 1,2-ditetradecanoyl-sn-glycerol 3-phosphate [cytosol] => ADP [cytosol] + H+ [cytosol] + 1,2-ditetradecanoyl-sn-glycerol 3-phosphate [periplasm] + Phosphate [cytosol]
   Genes: k141_3_4 or k141_43_61
   MetaNetX MNXR102305

91. Phosphatidate transport via ABC system (n-C14:1, periplasm) (PA141abcpp)
   ATP [cytosol] + H2O [cytosol] + 1,2-ditetradec-7-enoyl-sn-glycerol 3-phosphate [cytosol] => ADP [cytosol] + H+ [cytosol] + 1,2-ditetradec-7-enoyl-sn-glycerol 3-phosphate [periplasm] + Phosphate [cytosol]
   Genes: k141_3_4 or k141_43_61
   MetaNetX MNXR102306

92. Phosphatidate transport via ABC system (n-C16:0, periplasm) (PA160abcpp)
   ATP [cytosol] + H2O [cytosol] + 1,2-dihexadecanoyl-sn-glycerol 3-phosphate [cytosol] => ADP [cytosol] + H+ [cytosol] + 1,2-dihexadecanoyl-sn-glycerol 3-phosphate [periplasm] + Phosphate [cytosol]
   Genes: k141_3_4 or k141_43_61
   MetaNetX MNXR102307

93. Phosphatidate transport via ABC system (n-C16:1, periplasm) (PA161abcpp)
   ATP [cytosol] + H2O [cytosol] + 1,2-dihexadec-9-enoyl-sn-glycerol 3-phosphate [cytosol] => ADP [cytosol] + H+ [cytosol] + 1,2-dihexadec-9-enoyl-sn-glycerol 3-phosphate [periplasm] + Phosphate [cytosol]
   Genes: k141_3_4 or k141_43_61
   MetaNetX MNXR102308

94. Phosphatidate transport via ABC system (n-C18:0, periplasm) (PA180abcpp)
   ATP [cytosol] + H2O [cytosol] + 1,2-dioctadecanoyl-sn-glycerol 3-phosphate [cytosol] => ADP [cytosol] + H+ [cytosol] + 1,2-dioctadecanoyl-sn-glycerol 3-phosphate [periplasm] + Phosphate [cytosol]
   Genes: k141_3_4 or k141_43_61
   MetaNetX MNXR102309

95. Phosphatidate transport via ABC system (n-C18:1, periplasm) (PA181abcpp)
   ATP [cytosol] + H2O [cytosol] + 1,2-dioctadec-11-enoyl-sn-glycerol 3-phosphate [cytosol] => ADP [cytosol] + H+ [cytosol] + 1,2-dioctadec-11-enoyl-sn-glycerol 3-phosphate [periplasm] + Phosphate [cytosol]
   Genes: k141_3_4 or k141_43_61
   MetaNetX MNXR102310

96. Phosphatidylethanolamine transport via ABC system (n-C12:0, periplasm) (PE120abcpp)
   ATP [cytosol] + H2O [cytosol] + Phosphatidylethanolamine (didodecanoyl, n-C12:0) [cytosol] => ADP [cytosol] + H+ [cytosol] + Phosphatidylethanolamine (didodecanoyl, n-C12:0) [periplasm] + Phosphate [cytosol]
   Genes: k141_3_4 or k141_43_61
   MetaNetX MNXR102441

97. Phosphatidylethanolamine transport via ABC system (n-C14:1, periplasm) (PE141abcpp)
   ATP [cytosol] + H2O [cytosol] + Phosphatidylethanolamine (ditetradec-7-enoyl, n-C14:1) [cytosol] => ADP [cytosol] + H+ [cytosol] + Phosphatidylethanolamine (ditetradec-7-enoyl, n-C14:1) [periplasm] + Phosphate [cytosol]
   Genes: k141_3_4 or k141_43_61
   MetaNetX MNXR102443

98. Phosphatidylethanolamine transport via ABC system (n-C16:1, periplasm) (PE161abcpp)
   ATP [cytosol] + H2O [cytosol] + Phosphatidylethanolamine (dihexadec-9enoyl, n-C16:1) [cytosol] => ADP [cytosol] + H+ [cytosol] + Phosphatidylethanolamine (dihexadec-9enoyl, n-C16:1) [periplasm] + Phosphate [cytosol]
   Genes: k141_3_4 or k141_43_61
   MetaNetX MNXR102445

99. Phosphatidylglycerol transport via ABC system (n-C12:0, periplasm) (PG120abcpp)
   ATP [cytosol] + H2O [cytosol] + Phosphatidylglycerol (didodecanoyl, n-C12:0) [cytosol] => ADP [cytosol] + H+ [cytosol] + Phosphatidylglycerol (didodecanoyl, n-C12:0) [periplasm] + Phosphate [cytosol]
   Genes: k141_3_4 or k141_43_61
   MetaNetX MNXR102516

100. Phosphatidylglycerol transport via ABC system (n-C14:0, periplasm) (PG140abcpp)
   ATP [cytosol] + H2O [cytosol] + Phosphatidylglycerol (ditetradecanoyl, n-C14:0) [cytosol] => ADP [cytosol] + H+ [cytosol] + Phosphatidylglycerol (ditetradecanoyl, n-C14:0) [periplasm] + Phosphate [cytosol]
   Genes: k141_3_4 or k141_43_61
   MetaNetX MNXR102517

101. Phosphatidylglycerol transport via ABC system (n-C14:1, periplasm) (PG141abcpp)
   ATP [cytosol] + H2O [cytosol] + Phosphatidylglycerol (ditetradec-7-enoyl, n-C14:1) [cytosol] => ADP [cytosol] + H+ [cytosol] + Phosphatidylglycerol (ditetradec-7-enoyl, n-C14:1) [periplasm] + Phosphate [cytosol]
   Genes: k141_3_4 or k141_43_61
   MetaNetX MNXR102518

102. Phosphatidylglycerol transport via ABC system (n-C16:0, periplasm) (PG160abcpp)
   ATP [cytosol] + H2O [cytosol] + Phosphatidylglycerol (dihexadecanoyl, n-C16:0) [cytosol] => ADP [cytosol] + H+ [cytosol] + Phosphatidylglycerol (dihexadecanoyl, n-C16:0) [periplasm] + Phosphate [cytosol]
   Genes: k141_3_4 or k141_43_61
   MetaNetX MNXR102519

103. Phosphatidylglycerol transport via ABC system (n-C16:1, periplasm) (PG161abcpp)
   ATP [cytosol] + H2O [cytosol] + Phosphatidylglycerol (dihexadec-9-enoyl, n-C16:1) [cytosol] => ADP [cytosol] + H+ [cytosol] + Phosphatidylglycerol (dihexadec-9-enoyl, n-C16:1) [periplasm] + Phosphate [cytosol]
   Genes: k141_3_4 or k141_43_61
   MetaNetX MNXR102520

104. Phosphatidylglycerol transport via ABC system (n-C18:0, periplasm) (PG180abcpp)
   ATP [cytosol] + H2O [cytosol] + Phosphatidylglycerol (dioctadecanoyl, n-C18:0) [cytosol] => ADP [cytosol] + H+ [cytosol] + Phosphatidylglycerol (dioctadecanoyl, n-C18:0) [periplasm] + Phosphate [cytosol]
   Genes: k141_3_4 or k141_43_61
   MetaNetX MNXR102521

105. Phosphatidylglycerol transport via ABC system (n-C18:1, periplasm) (PG181abcpp)
   ATP [cytosol] + H2O [cytosol] + Phosphatidylglycerol (dioctadec-11-enoyl, n-C18:1) [cytosol] => ADP [cytosol] + H+ [cytosol] + Phosphatidylglycerol (dioctadec-11-enoyl, n-C18:1) [periplasm] + Phosphate [cytosol]
   Genes: k141_3_4 or k141_43_61
   MetaNetX MNXR102524

106. Phosphatidylglycerophosphate transport via ABC system (n-C12:0, periplasm) (PGP120abcpp)
   ATP [cytosol] + H2O [cytosol] + Phosphatidylglycerophosphate (didodecanoyl, n-C12:0) [cytosol] => ADP [cytosol] + H+ [cytosol] + Phosphatidylglycerophosphate (didodecanoyl, n-C12:0) [periplasm] + Phosphate [cytosol]
   Genes: k141_3_4 or k141_43_61
   MetaNetX MNXR102550

107. Phosphatidylglycerophosphate transport via ABC system (n-C14:0, periplasm) (PGP140abcpp)
   ATP [cytosol] + H2O [cytosol] + Phosphatidylglycerophosphate (ditetradecanoyl, n-C14:0) [cytosol] => ADP [cytosol] + H+ [cytosol] + Phosphatidylglycerophosphate (ditetradecanoyl, n-C14:0) [periplasm] + Phosphate [cytosol]
   Genes: k141_3_4 or k141_43_61
   MetaNetX MNXR102551

108. Phosphatidylglycerophosphate transport via ABC system (n-C14:1, periplasm) (PGP141abcpp)
   ATP [cytosol] + H2O [cytosol] + Phosphatidylglycerophosphate (ditetradec-7-enoyl, n-C14:1) [cytosol] => ADP [cytosol] + H+ [cytosol] + Phosphatidylglycerophosphate (ditetradec-7-enoyl, n-C14:1) [periplasm] + Phosphate [cytosol]
   Genes: k141_3_4 or k141_43_61
   MetaNetX MNXR102552

109. Phosphatidylglycerophosphate transport via ABC system (n-C16:0, periplasm) (PGP160abcpp)
   ATP [cytosol] + H2O [cytosol] + Phosphatidylglycerophosphate (dihexadecanoyl, n-C16:0) [cytosol] => ADP [cytosol] + H+ [cytosol] + Phosphatidylglycerophosphate (dihexadecanoyl, n-C16:0) [periplasm] + Phosphate [cytosol]
   Genes: k141_3_4 or k141_43_61
   MetaNetX MNXR102553

110. Phosphatidylglycerophosphate transport via ABC system (n-C16:1, periplasm) (PGP161abcpp)
   ATP [cytosol] + H2O [cytosol] + Phosphatidylglycerophosphate (dihexadec-9-enoyl, n-C16:1) [cytosol] => ADP [cytosol] + H+ [cytosol] + Phosphatidylglycerophosphate (dihexadec-9-enoyl, n-C16:1) [periplasm] + Phosphate [cytosol]
   Genes: k141_3_4 or k141_43_61
   MetaNetX MNXR102554

111. Phosphatidylglycerophosphate transport via ABC system (n-C18:0, periplasm) (PGP180abcpp)
   ATP [cytosol] + H2O [cytosol] + Phosphatidylglycerophosphate (dioctadecanoyl, n-C18:0) [cytosol] => ADP [cytosol] + H+ [cytosol] + Phosphatidylglycerophosphate (dioctadecanoyl, n-C18:0) [periplasm] + Phosphate [cytosol]
   Genes: k141_3_4 or k141_43_61
   MetaNetX MNXR102555

112. Phosphatidylglycerophosphate transport via ABC system (n-C18:1, periplasm) (PGP181abcpp)
   ATP [cytosol] + H2O [cytosol] + Phosphatidylglycerophosphate (dioctadec-11-enoyl, n-C18:1) [cytosol] => ADP [cytosol] + H+ [cytosol] + Phosphatidylglycerophosphate (dioctadec-11-enoyl, n-C18:1) [periplasm] + Phosphate [cytosol]
   Genes: k141_3_4 or k141_43_61
   MetaNetX MNXR102558

113. L-Prolinylglycine (Pro-Gly) transport via ABC system (periplasm) (PROGLYabcpp)
   ATP [cytosol] + H2O [cytosol] + L-Prolinylglycine [periplasm] => ADP [cytosol] + H+ [cytosol] + Phosphate [cytosol] + L-Prolinylglycine [cytosol]
   Genes: (k141_49_30 and k141_49_31 and k141_49_32 and k141_49_33) or (k141_49_13 and k141_49_30 and k141_49_31 and k141_49_32 and k141_49_33)
   MetaNetX MNXR103190

114. L-proline transport via ABC system (periplasm) (PROabcpp)
   ATP [cytosol] + H2O [cytosol] + L-Proline [periplasm] => ADP [cytosol] + H+ [cytosol] + Phosphate [cytosol] + L-Proline [cytosol]
   Genes: k141_18_2 or k141_59_21 or (k141_40_13 and k141_40_14 and k141_40_16) or (k141_48_11 and k141_48_13 and k141_83_2)
   Rhea 29815, 29816; MetaNetX MNXR103210

115. Putrescine transport via ABC system (periplasm) (PTRCabcpp), EC 3.6.3.31
   ATP [cytosol] + H2O [cytosol] + Putrescine [periplasm] => ADP [cytosol] + H+ [cytosol] + Phosphate [cytosol] + Putrescine [cytosol]
   Genes: k141_11_9 or k141_18_2 or k141_36_14 or k141_4_20 or k141_59_21 or k141_67_74 or k141_94_11
   Rhea 29995, 29996; MetaNetX MNXR103338

116. R 3 Hydroxy acid transport diffusion C101   periplasm (RHA101tpp)
   3 Hydroxy 4Z decenic acid [periplasm] <=> 3 Hydroxy 4Z decenic acid [cytosol]

117. D-ribose transport via ABC system (periplasm) (RIBabcpp), EC 3.6.3.17
   ATP [cytosol] + H2O [cytosol] + D-Ribose [periplasm] => ADP [cytosol] + H+ [cytosol] + Phosphate [cytosol] + D-Ribose [cytosol]
   Genes: k141_19_61 or k141_43_72 or k141_79_37
   Rhea 29903, 29904; MetaNetX MNXR104034

118. Salmochelin S4 transport via ABC system periplasm (SALCHS4abcpp)
   ATP [cytosol] + H2O [cytosol] + Salmochelin-S4 [cytosol] => ADP [cytosol] + H+ [cytosol] + Phosphate [cytosol] + Salmochelin-S4 [periplasm]
   Genes: k141_43_61 or k141_78_30
   MetaNetX MNXR104260

119. Sulfite transport via ABC system (periplasm) (SO3abcpp)
   ATP [cytosol] + H2O [cytosol] + Sulfite [periplasm] => ADP [cytosol] + H+ [cytosol] + Phosphate [cytosol] + Sulfite [cytosol]
   Genes: k141_40_14
   MetaNetX MNXR104458

120. Sucrose transport via PEP:Pyr  (periplasm) (SUCptspp)
   Phosphoenolpyruvate [cytosol] + Sucrose [periplasm] => Pyruvate [cytosol] + Sucrose 6-phosphate [cytosol]
   Genes: k141_89_26 or k141_95_33 or (k141_2_69 and k141_95_33) or (k141_2_69 and k141_55_29 and k141_95_33)
   MetaNetX MNXR104643

121. D Tagatose transport via PEPPyr PTS periplasm (TAGptspp)
   Phosphoenolpyruvate [cytosol] + D-Tagatose [periplasm] => Pyruvate [cytosol] + D-Tagatose-1-phosphate [cytosol]
   Genes: k141_95_33 and k141_95_35
   MetaNetX MNXR104711

122. L-threonine transport via ABC system (periplasm) (THRabcpp)
   ATP [cytosol] + H2O [cytosol] + L-Threonine [periplasm] => ADP [cytosol] + H+ [cytosol] + Phosphate [cytosol] + L-Threonine [cytosol]
   Genes: k141_40_13 and k141_40_14 and k141_40_15 and k141_40_16
   MetaNetX MNXR104849

123. Trinitrotoluene transport via diffusion  periplasm to cytosol  irreversible (TNTtpp)
   2 4 6 Trinitrotoluene [periplasm] => 2 4 6 Trinitrotoluene [cytosol]

124. Trehalose transport via PEP:Pyr PTS (periplasm) (TREptspp), EC 2.7.1.69
   Phosphoenolpyruvate [cytosol] + Trehalose [periplasm] => Pyruvate [cytosol] + Alpha,alpha'-Trehalose 6-phosphate [cytosol]
   Genes: k141_43_52 or k141_94_16 or (k141_43_52 and k141_95_33) or (k141_55_29 and k141_95_33) or (k141_43_52 and k141_55_29 and k141_95_33)
   MetaNetX MNXR104931

125. Urea transport via facilitate diffusion (periplasm) (UREAtpp)
   Urea [periplasm] <=> Urea [cytosol]
   Genes: k141_67_21
   Rhea 32799, 32800; MetaNetX MNXR105156

126. L-valine transport via ABC system (periplasm) (VALabcpp)
   ATP [cytosol] + H2O [cytosol] + L-Valine [periplasm] => ADP [cytosol] + H+ [cytosol] + Phosphate [cytosol] + L-Valine [cytosol]
   Genes: (k141_40_13 and k141_40_14 and k141_40_15) or (k141_48_11 and k141_48_13 and k141_83_2) or (k141_40_13 and k141_40_14 and k141_40_15 and k141_40_16)
   Rhea 29803, 29804; MetaNetX MNXR105187

127. L-valine reversible transport via proton symport (periplasm) (VALt2rpp)
   H+ [periplasm] + L-Valine [periplasm] => H+ [cytosol] + L-Valine [cytosol]
   Genes: k141_11_1
   MetaNetX MNXR105188

128. Xanthine transport in via proton symport (periplasm) (XANt2pp)
   H+ [periplasm] + Xanthine [periplasm] => H+ [cytosol] + Xanthine [cytosol]
   Genes: k141_19_31 or k141_82_30
   Rhea 29663, 29664; MetaNetX MNXR105227

129. Xanthine reversible transport (periplasm) (XANtpp)
   Xanthine [periplasm] <=> Xanthine [cytosol]
   MetaNetX MNXR105226

130. Autoinducer-2 ABC transporter (AI2abcpp)
   ATP [cytosol] + H2O [cytosol] + (2R,4S)-2-methyl-2,3,3,4-tetrahydroxytetrahydrofuran [periplasm] => ADP [cytosol] + H+ [cytosol] + (2R,4S)-2-methyl-2,3,3,4-tetrahydroxytetrahydrofuran [cytosol] + Phosphate [cytosol]
   Genes: k141_93_23

131. Quorum signal AI-2 exporter (AI2tpp)
   (2R,4S)-2-methyl-2,3,3,4-tetrahydroxytetrahydrofuran [cytosol] => (2R,4S)-2-methyl-2,3,3,4-tetrahydroxytetrahydrofuran [periplasm]

132. L-arabinose transport via proton symport (periplasm) (ARBt2rpp)
   L-Arabinose [periplasm] + H+ [periplasm] => L-Arabinose [cytosol] + H+ [cytosol]
   Genes: k141_6_8
   MetaNetX MNXR95936

133. L-arabinose transport via proton antiport (periplasm) (ARBt3ipp)
   L-Arabinose [cytosol] + H+ [periplasm] => L-Arabinose [periplasm] + H+ [cytosol]
   Genes: k141_4_12
   MetaNetX MNXR95937

134. Arsenate reversible transport via symport (periplasm) (ASO4rt2rpp)
   Arsenate [periplasm] + H+ [periplasm] => Arsenate [cytosol] + H+ [cytosol]
   Genes: k141_22_33
   MetaNetX MNXR96074

135. Arsenate transporter via sodium antiport (periplasm) (ASO4t4pp)
   Arsenate [cytosol] + Sodium [periplasm] => Arsenate [periplasm] + Sodium [cytosol]
   MetaNetX MNXR96075

136. D-carnitine transport via ABC system (periplasm) (CRNDabcpp)
   ATP [cytosol] + D-Carnitine [periplasm] + H2O [cytosol] => ADP [cytosol] + D-Carnitine [cytosol] + H+ [cytosol] + Phosphate [cytosol]
   Genes: k141_59_21
   MetaNetX MNXR96902

137. L-carnitine/D-carnitine antiporter (periplasm) (CRNt8pp)
   D-Carnitine [cytosol] + L-Carnitine [periplasm] => D-Carnitine [periplasm] + L-Carnitine [cytosol]
   MetaNetX MNXR96909

138. Chromate transport via ABC system (periplasm) (CRO4abcpp)
   ATP [cytosol] + Chromate [periplasm] + H2O [cytosol] => ADP [cytosol] + Chromate [cytosol] + H+ [cytosol] + Phosphate [cytosol]
   Genes: k141_40_14
   MetaNetX MNXR96912

139. Chromate transport out via proton antiport (cytoplasm to periplasm) (CRO4t3pp)
   Chromate [cytosol] + H+ [periplasm] => Chromate [periplasm] + H+ [cytosol]
   MetaNetX MNXR96913

140. L-cysteine export via ABC system (cytoplasm to periplasm) (CYSabc2pp), EC 3.6.3.21
   ATP [cytosol] + L-Cysteine [cytosol] + H2O [cytosol] => ADP [cytosol] + L-Cysteine [periplasm] + H+ [cytosol] + Phosphate [cytosol]
   Genes: k141_19_2 or (k141_3_4 and k141_43_60) or (k141_43_60 and k141_43_61) or (k141_43_60 and k141_82_88) or (k141_43_61 and k141_96_3)
   Rhea 29783, 29784; MetaNetX MNXR97026

141. L-cysteine uptake via ABC system (periplasm) (CYSabcpp), EC 3.6.3.21
   ATP [cytosol] + L-Cysteine [periplasm] + H2O [cytosol] => ADP [cytosol] + L-Cysteine [cytosol] + H+ [cytosol] + Phosphate [cytosol]
   Genes: (k141_16_6 and k141_16_7 and k141_48_12) or (k141_35_5 and k141_48_12 and k141_49_60)
   Rhea 29783, 29784; MetaNetX MNXR97025

142. Formate transport via proton symport (uptake only, periplasm) (FORt2pp)
   Formate [periplasm] + H+ [periplasm] => Formate [cytosol] + H+ [cytosol]
   Genes: k141_91_27
   MetaNetX MNXR99621

143. Formate transport via diffusion (cytoplasm to periplasm) (FORtppi)
   Formate [cytosol] => Formate [periplasm]
   Genes: k141_91_27
   Rhea 29679, 29680; MetaNetX MNXR99620

144. Glycine betaine transport via ABC system (periplasm) (GLYBabcpp)
   ATP [cytosol] + Glycine betaine [periplasm] + H2O [cytosol] => ADP [cytosol] + Glycine betaine [cytosol] + H+ [cytosol] + Phosphate [cytosol]
   Genes: k141_2_77
   Rhea 32783, 32784; MetaNetX MNXR100314

145. Glycine betaine transport via proton antiport (periplasm) (GLYBt3pp)
   Glycine betaine [cytosol] + H+ [periplasm] => Glycine betaine [periplasm] + H+ [cytosol]

146. Guanosine transport in via proton symport (periplasm) (GSNt2pp)
   Guanosine [periplasm] + H+ [periplasm] => Guanosine [cytosol] + H+ [cytosol]
   MetaNetX MNXR100434

147. Guanosine transport out via proton antiport (periplasm) (GSNt3pp)
   Guanosine [cytosol] + H+ [periplasm] => Guanosine [periplasm] + H+ [cytosol]
   Genes: k141_35_12

148. Glutathione export via ABC system (cytoplasm to periplasm) (GTHRDabc2pp)
   ATP [cytosol] + Reduced glutathione [cytosol] + H2O [cytosol] => ADP [cytosol] + Reduced glutathione [periplasm] + H+ [cytosol] + Phosphate [cytosol]
   Genes: k141_19_2 or k141_78_30 or (k141_3_4 and k141_43_60) or (k141_43_60 and k141_43_61) or (k141_43_60 and k141_82_88) or (k141_43_61 and k141_96_3)
   Rhea 29787, 29788; MetaNetX MNXR100447

149. Reduced glutathione via ABC system (periplasm) (GTHRDabcpp)
   ATP [cytosol] + Reduced glutathione [periplasm] + H2O [cytosol] => ADP [cytosol] + Reduced glutathione [cytosol] + H+ [cytosol] + Phosphate [cytosol]
   Genes: (k141_49_30 and k141_49_31 and k141_49_32) or (k141_49_30 and k141_49_31 and k141_49_33)
   Rhea 29787, 29788; MetaNetX MNXR100448

150. Inosine transport in via proton symport (periplasm) (INSt2pp)
   H+ [periplasm] + Inosine [periplasm] => H+ [cytosol] + Inosine [cytosol]
   Rhea 29963, 29964; MetaNetX MNXR100850

151. Inosine transport out via proton antiport (perisplasm) (INSt3pp)
   H+ [periplasm] + Inosine [cytosol] => H+ [cytosol] + Inosine [periplasm]
   Genes: k141_35_12

152. Lactose transport via proton aniport (periplasm) (LCTSt3ipp)
   H+ [periplasm] + Lactose [cytosol] => H+ [cytosol] + Lactose [periplasm]
   Genes: k141_4_12
   Rhea 28863, 28864; MetaNetX MNXR101026

153. Lactose transport via proton symport (periplasm) (LCTStpp)
   H+ [periplasm] + Lactose [periplasm] => H+ [cytosol] + Lactose [cytosol]
   Rhea 28867, 28868; MetaNetX MNXR101025

154. Melibiose transport in via symport (periplasm) (MELIBt2pp)
   H+ [periplasm] + Melibiose [periplasm] => H+ [cytosol] + Melibiose [cytosol]
   MetaNetX MNXR138587

155. Melibiose transport in via antiport (periplasm) (MELIBt3ipp)
   H+ [periplasm] + Melibiose [cytosol] => H+ [cytosol] + Melibiose [periplasm]
   Genes: k141_4_12
   MetaNetX MNXR138588

156. Manganese transport in via permease (no H+) (MN2tipp)
   Manganese [cytosol] => Manganese [periplasm]
   Genes: k141_27_10

157. Manganese (Mn+2) transport in via proton symport (periplasm) (MNt2pp)
   H+ [periplasm] + Manganese [periplasm] => H+ [cytosol] + Manganese [cytosol]
   Genes: k141_2_61
   Rhea 29007, 29008; MetaNetX MNXR101681

158. Protoheme transport via ABC system  periplasm to cytosol (PHEME2abcpp)
   ATP [cytosol] + H2O [cytosol] + Protoheme [periplasm] => ADP [cytosol] + H+ [cytosol] + Protoheme [cytosol] + Phosphate [cytosol]
   Genes: k141_19_61

159. Protoheme transport via ABC system (periplasm) (PHEMEabcpp), EC 3.6.3.41
   ATP [cytosol] + H2O [cytosol] + Protoheme [cytosol] => ADP [cytosol] + H+ [cytosol] + Protoheme [periplasm] + Phosphate [cytosol]
   Genes: k141_82_87
   Rhea 19261, 19262; MetaNetX MNXR102624

160. Spermidine transport via ABC system (periplasm) (SPMDabcpp), EC 3.6.3.31
   ATP [cytosol] + H2O [cytosol] + Spermidine [periplasm] => ADP [cytosol] + H+ [cytosol] + Phosphate [cytosol] + Spermidine [cytosol]
   Genes: k141_36_14 or k141_4_20 or k141_67_74 or k141_94_11
   Rhea 29999, 30000; MetaNetX MNXR104494

161. Spermidine transport out via proton antiport (periplasm) (SPMDt3pp)
   H+ [periplasm] + Spermidine [cytosol] => H+ [cytosol] + Spermidine [periplasm]
   Rhea 28735, 28736; MetaNetX MNXR104497

162. Uracil transport in via proton symport (periplasm) (URAt2pp)
   H+ [periplasm] + Uracil [periplasm] => H+ [cytosol] + Uracil [cytosol]
   Genes: k141_19_31 or k141_82_30
   Rhea 29239, 29240; MetaNetX MNXR105148

163. Uracil export via facillitated diffusion (periplasm) (URAtpp)
   Uracil [cytosol] => Uracil [periplasm]